Butanoate metabolism in an organism or community that the file does not name
Subsystem of Bacteroides_34 (cgj-tang/MAMBO_MCMC_run), a genome-scale metabolic model of an organism or community that the file does not name. It holds 4 reactions and 10 genes.
The model file names no subsystems; reactions are grouped by the subsystem or pathway that their identifiers have in BiGG, VMH, KEGG or MetaCyc, so a group may be only a fragment of its pathway.

1. Acetoacetate:CoA ligase (AMP-forming) (rxn00988_c0), EC 6.2.1.16
   ATP + CoA + H+ + Acetoacetate -> PPi + AMP + Acetoacetyl-CoA  (cytosol_0)
   Genes: ((kb|g.2291.peg.820) or (kb|g.2291.peg.4320) or (kb|g.2291.peg.236) or (kb|g.2291.peg.4017) or (kb|g.2291.peg.3032) or (kb|g.2291.peg.88) or (kb|g.2291.peg.3696)) and unknown gene

2. Butanoyl-CoA:orthophosphate butanoyltransferase (rxn00871_c0), EC 2.3.1.19
   Phosphate + H+ + Butyryl-CoA <-> CoA + Butanoylphosphate  (cytosol_0)
   Genes: kb|g.2291.peg.2405

3. ATP:butyrate 1-phosphotransferase (rxn01236_c0), EC 2.7.2.7
   ATP + H+ + Butyrate <-> ADP + Butanoylphosphate  (cytosol_0)
   Genes: kb|g.2291.peg.2576

4. rxn02527 (rxn02527_c0), EC 1.1.1.-
   NADH + H+ + Butanal <-> NAD + n-Butanol  (cytosol_0)
   Genes: (kb|g.2291.peg.4302) and unknown gene

Genes: kb|g.2291.peg.820, kb|g.2291.peg.4320, kb|g.2291.peg.236, kb|g.2291.peg.4017, kb|g.2291.peg.3032, kb|g.2291.peg.88, kb|g.2291.peg.3696, kb|g.2291.peg.2405, kb|g.2291.peg.4302, kb|g.2291.peg.2576